Pathway: Citrate cycle (TCA cycle) - Campylobacter jejuni subsp. jejuni IA3902
KEGG pathway cji00020
Organism: Campylobacter jejuni subsp. jejuni IA3902 (Prokaryotes > Bacteria > Campylobacterota > Campylobacter)
Genes are placed on KEGG's reference pathway by orthology. The organism may not use every step.
Class: Metabolism > Carbohydrate metabolism

[Citrate cycle, first carbon oxidation, oxaloacetate => 2-oxoglutarate (module M00010, complete in this genome)]
Step 1: Oxaloacetate + Acetyl-CoA <=> Citrate. Citrate + CoA <=> Acetyl-CoA + H2O + Oxaloacetate (R00351, EC 2.3.3.1). Catalysed by citrate synthase: gltA (CJSA_1592).
Step 2: Citrate <=> Isocitrate. Citrate <=> cis-Aconitate + H2O (R01325, EC 4.2.1.3). Catalysed by aconitate hydratase 2 / 2-methylisocitrate dehydratase: acnB (CJSA_0790). Then: Isocitrate <=> cis-Aconitate + H2O (R01900, EC 4.2.1.3). Catalysed by aconitate hydratase 2 / 2-methylisocitrate dehydratase: acnB. Alternatively: Citrate <=> Isocitrate (R01324, EC 4.2.1.3). Catalysed by aconitate hydratase 2 / 2-methylisocitrate dehydratase: acnB.
Step 3: Isocitrate => 2-Oxoglutarate. Isocitrate + NADP+ <=> Oxalosuccinate + NADPH + H+ (R01899, EC 1.1.1.42). Catalysed by isocitrate dehydrogenase: icd (CJSA_0498). Then: Oxalosuccinate <=> 2-Oxoglutarate + CO2 (R00268, EC 1.1.1.42). Catalysed by isocitrate dehydrogenase: icd. Alternatively: Isocitrate + NADP+ <=> 2-Oxoglutarate + CO2 + NADPH + H+ (R00267, EC 1.1.1.42). Catalysed by isocitrate dehydrogenase: icd.

[Citrate cycle (TCA cycle, Krebs cycle) (module M00009, partly present)]
Step 1: Acetyl-CoA + Oxaloacetate <=> Citrate. Reaction R00351 (gltA), as in step 1 of module M00010.
Step 2: Citrate <=> Isocitrate. Reaction R01325 (acnB), as in step 2 of module M00010. Then: Reaction R01900 (acnB), as in step 2 of module M00010. Alternatively: Reaction R01324 (acnB), as in step 2 of module M00010.
Step 3: Isocitrate => 2-Oxoglutarate. Reaction R01899 (icd), as in step 3 of module M00010. Then: Reaction R00268 (icd), as in step 3 of module M00010. Alternatively: Reaction R00267 (icd), as in step 3 of module M00010.
Step 4: 2-Oxoglutarate + Enzyme N6-(lipoyl)lysine => [Dihydrolipoyllysine-residue succinyltransferase] S-succinyldihydrolipoyllysine. Reaction R00621 then R03316 or R01700. No gene is listed for this step.
Step 5: [Dihydrolipoyllysine-residue succinyltransferase] S-succinyldihydrolipoyllysine <=> Succinyl-CoA + Enzyme N6-(dihydrolipoyl)lysine. Reaction R02570. No gene is listed for this step.
Step 6: Enzyme N6-(dihydrolipoyl)lysine <=> Enzyme N6-(lipoyl)lysine. Reaction R07618. No gene is listed for this step.
  Alternative to steps 4-5: 2-Oxoglutarate <=> Succinyl-CoA. 2 Reduced ferredoxin + Succinyl-CoA + CO2 + 2 H+ <=> 2 Oxidized ferredoxin + 2-Oxoglutarate + CoA (R01197, EC 1.2.7.11, 1.2.7.3). Catalysed by 2-oxoglutarate/2-oxoacid ferredoxin oxidoreductase subunit alpha: oorA (CJSA_0503); 2-oxoglutarate/2-oxoacid ferredoxin oxidoreductase subunit beta: oorB (CJSA_0504); 2-oxoglutarate ferredoxin oxidoreductase subunit delta: oorD (CJSA_0502); 2-oxoglutarate ferredoxin oxidoreductase subunit gamma: oorC (CJSA_0505).
Step 7: Succinyl-CoA <=> Succinate. ATP + Succinate + CoA <=> ADP + Orthophosphate + Succinyl-CoA (R00405, EC 6.2.1.5). Catalysed by succinyl-CoA synthetase alpha subunit: sucD (CJSA_0501); succinyl-CoA synthetase beta subunit: sucC (CJSA_0500).
Step 8: Succinate <=> Fumarate. Quinone + Succinate <=> Hydroquinone + Fumarate (R02164, EC 1.3.5.1). Catalysed by succinate dehydrogenase flavoprotein subunit: frdA (CJSA_0382); succinate dehydrogenase iron-sulfur subunit: sdhB (CJSA_0410); succinate dehydrogenase cytochrome b subunit: sdhB (CJSA_0411); succinate dehydrogenase iron-sulfur subunit: frdB (CJSA_0383); succinate dehydrogenase subunit C: frdC (CJSA_0381).
Step 9: Fumarate <=> (S)-Malate. (S)-Malate <=> Fumarate + H2O (R01082, EC 4.2.1.2). Catalysed by fumarate hydratase, class II: fumC (CJSA_1298).
Step 10: (S)-Malate => Oxaloacetate. (S)-Malate + NAD+ <=> Oxaloacetate + NADH + H+ (R00342, EC 1.1.1.37). Catalysed by malate dehydrogenase: mdh (CJSA_0499). Alternatively: (S)-Malate + Quinone <=> Oxaloacetate + Hydroquinone (R00361, EC 1.1.5.4). Catalysed by malate dehydrogenase (quinone): mqo (CJSA_0366).

[Further reactions]
  Pyruvate <=> Acetyl-CoA. 2 Reduced ferredoxin + Acetyl-CoA + CO2 + 2 H+ <=> 2 Oxidized ferredoxin + Pyruvate + CoA (R01196, EC 1.2.7.1, 1.2.7.11). Catalysed by 2-oxoglutarate/2-oxoacid ferredoxin oxidoreductase subunit alpha: oorA; 2-oxoglutarate/2-oxoacid ferredoxin oxidoreductase subunit beta: oorB; pyruvate-ferredoxin/flavodoxin oxidoreductase: CJSA_1399.
  Oxaloacetate => Phosphoenolpyruvate. ATP + Oxaloacetate <=> ADP + Phosphoenolpyruvate + CO2 (R00341, EC 4.1.1.49). Catalysed by phosphoenolpyruvate carboxykinase (ATP): pckA (CJSA_0877).
  Pyruvate => Oxaloacetate. ATP + Pyruvate + HCO3- <=> ADP + Orthophosphate + Oxaloacetate (R00344, EC 6.4.1.1). Catalysed by pyruvate carboxylase subunit A: pycA (CJSA_0980); pyruvate carboxylase subunit B: pycB (CJSA_0878).

[Modules complete in this genome]
  Citrate cycle, first carbon oxidation, oxaloacetate => 2-oxoglutarate (M00010)
  Gluconeogenesis, oxaloacetate => fructose-6P (M00003)
  Pyruvate oxidation, pyruvate => acetyl-CoA (M00307)
